Fatty acid elongation in an organism or community that the file does not name
Subsystem of Escherichia_6 (cgj-tang/MAMBO_MCMC_run), a genome-scale metabolic model of an organism or community that the file does not name. It holds 18 reactions and 6 genes.
The model file names no subsystems; reactions are grouped by the subsystem or pathway that their identifiers have in BiGG, VMH, KEGG or MetaCyc, so a group may be only a fragment of its pathway.

1. (S)-3-Hydroxytetradecanoyl-CoA hydro-lyase (rxn03241_c0), EC 4.2.1.17, 4.2.1.74
   (S)-3-Hydroxytetradecanoyl-CoA <=> H2O + (2E)-Tetradecenoyl-CoA  (cytosol_0)
   Genes: (kb|g.3205.peg.2127) or (kb|g.3205.peg.1094)

2. Lauroyl-CoA:acetyl-CoA C-acyltransferase (rxn06510_c0), EC 2.3.1.16
   Acetyl-CoA + Lauroyl-CoA <=> CoA + 3-Oxotetradecanoyl-CoA  (cytosol_0)
   Genes: (kb|g.3205.peg.2053) or (kb|g.3205.peg.1936)

3. (S)-3-Hydroxytetradecanoyl-CoA:NAD+ oxidoreductase (rxn06777_c0), EC 1.1.1.211, 1.1.1.35
   NAD + (S)-3-Hydroxytetradecanoyl-CoA <=> NADH + H+ + 3-Oxotetradecanoyl-CoA  (cytosol_0)
   Genes: unknown gene and ((kb|g.3205.peg.2127) or (kb|g.3205.peg.1094))

4. (S)-Hydroxydecanoyl-CoA:NAD+ oxidoreductase (rxn03244_c0), EC 1.1.1.211, 1.1.1.35
   NAD + (S)-Hydroxydecanoyl-CoA <=> NADH + H+ + 3-Oxodecanoyl-CoA  (cytosol_0)
   Genes: unknown gene and ((kb|g.3205.peg.2127) or (kb|g.3205.peg.1094))

5. Octanoyl-CoA:acetyl-CoA C-acyltransferase (rxn02680_c0), EC 2.3.1.16
   Acetyl-CoA + Octanoyl-CoA <=> CoA + 3-Oxodecanoyl-CoA  (cytosol_0)
   Genes: (kb|g.3205.peg.2053) or (kb|g.3205.peg.1936)

6. (S)-Hydroxydecanoyl-CoA hydro-lyase (rxn03245_c0), EC 4.2.1.17, 4.2.1.74
   (S)-Hydroxydecanoyl-CoA <=> H2O + (2E)-Decenoyl-CoA  (cytosol_0)
   Genes: (kb|g.3205.peg.2127) or (kb|g.3205.peg.1094)

7. (S)-3-Hydroxydodecanoyl-CoA hydro-lyase (rxn02911_c0), EC 4.2.1.17, 4.2.1.74
   (S)-3-Hydroxydodecanoyl-CoA <=> H2O + (2E)-Dodecenoyl-CoA  (cytosol_0)
   Genes: (kb|g.3205.peg.2127) or (kb|g.3205.peg.1094)

8. Hexanoyl-CoA:acetyl-CoA C-acyltransferase (rxn03248_c0), EC 2.3.1.16
   Acetyl-CoA + Hexanoyl-CoA <=> CoA + 3-Oxooctanoyl-CoA  (cytosol_0)
   Genes: (kb|g.3205.peg.2053) or (kb|g.3205.peg.1936)

9. (S)-Hydroxyoctanoyl-CoA:NAD+ oxidoreductase (rxn03246_c0), EC 1.1.1.211, 1.1.1.35
   NAD + (S)-Hydroxyoctanoyl-CoA <=> NADH + H+ + 3-Oxooctanoyl-CoA  (cytosol_0)
   Genes: unknown gene and ((kb|g.3205.peg.2127) or (kb|g.3205.peg.1094))

10. (S)-3-Hydroxyhexadecanoyl-CoA:NAD+ oxidoreductase (rxn03239_c0), EC 1.1.1.211, 1.1.1.35
   NAD + (S)-3-Hydroxyhexadecanoyl-CoA <=> NADH + H+ + 3-Oxopalmitoyl-CoA  (cytosol_0)
   Genes: unknown gene and ((kb|g.3205.peg.2127) or (kb|g.3205.peg.1094))

11. myristoyl-CoA:acetylCoA C-myristoyltransferase (rxn02804_c0), EC 2.3.1.155, 2.3.1.16
   Acetyl-CoA + Myristoyl-CoA <=> CoA + 3-Oxopalmitoyl-CoA  (cytosol_0)
   Genes: (kb|g.3205.peg.2053) or (kb|g.3205.peg.1936)

12. (S)-3-Hydroxydodecanoyl-CoA:NAD+ oxidoreductase (rxn03242_c0), EC 1.1.1.211, 1.1.1.35
   NAD + (S)-3-Hydroxydodecanoyl-CoA <=> NADH + H+ + 3-Oxododecanoyl-CoA  (cytosol_0)
   Genes: unknown gene and ((kb|g.3205.peg.2127) or (kb|g.3205.peg.1094))

13. Decanoyl-CoA:acetyl-CoA C-acyltransferase (rxn03243_c0), EC 2.3.1.16
   Acetyl-CoA + Decanoyl-CoA <=> CoA + 3-Oxododecanoyl-CoA  (cytosol_0)
   Genes: (kb|g.3205.peg.2053) or (kb|g.3205.peg.1936)

14. (S)-Hydroxyhexanoyl-CoA hydro-lyase (rxn03250_c0), EC 4.2.1.-, 4.2.1.17, 4.2.1.74
   (S)-Hydroxyhexanoyl-CoA <=> H2O + (2E)-Hexenoyl-CoA  (cytosol_0)
   Genes: (kb|g.3205.peg.2127) or (kb|g.3205.peg.1094)

15. Acetyl-CoA:acetyl-CoA C-acetyltransferase (rxn00874_c0), EC 2.3.1.16, 2.3.1.9
   Acetyl-CoA + Butyryl-CoA <=> CoA + 3-Oxohexanoyl-CoA  (cytosol_0)
   Genes: ((kb|g.3205.peg.2053) or (kb|g.3205.peg.1936)) or ((kb|g.3205.peg.2053) or (kb|g.3205.peg.1573) or (kb|g.3205.peg.3702) or (kb|g.3205.peg.1936))

16. (S)-Hydroxyhexanoyl-CoA:NAD+ oxidoreductase (rxn03249_c0), EC 1.1.1.211, 1.1.1.35
   NAD + (S)-Hydroxyhexanoyl-CoA <=> NADH + H+ + 3-Oxohexanoyl-CoA  (cytosol_0)
   Genes: unknown gene and ((kb|g.3205.peg.2127) or (kb|g.3205.peg.1094))

17. (S)-3-Hydroxyhexadecanoyl-CoA hydro-lyase (rxn03240_c0), EC 4.2.1.17, 4.2.1.74
   (S)-3-Hydroxyhexadecanoyl-CoA <=> H2O + (2E)-Hexadecenoyl-CoA  (cytosol_0)
   Genes: (kb|g.3205.peg.2127) or (kb|g.3205.peg.1094)

18. (S)-Hydroxyoctanoyl-CoA hydro-lyase (rxn03247_c0), EC 4.2.1.17, 4.2.1.74
   (S)-Hydroxyoctanoyl-CoA <=> H2O + (2E)-Octenoyl-CoA  (cytosol_0)
   Genes: (kb|g.3205.peg.2127) or (kb|g.3205.peg.1094)